AGORA2 Helicobacter pylori HP260Bi: genome-scale metabolic model of Helicobacter pylori HP260Bi (version 2.01)
AGORA2 reconstructs the metabolism of human-associated microbes: drafts from KBase/ModelSEED refined with the DEMETER pipeline (Heinken et al. 2023, PMID 36658342).

The model has 1304 reactions, 1350 metabolites and 614 genes. Metabolites by compartment: cytoplasm 1126, extracellular 112, periplasm 112.
Reactions are grouped by the subsystem they have in other AGORA2 strains.

Subsystems (reactions, genes):
- Transport, periplasmatic: 214, 0
- Glycerophospholipid metabolism: 148, 31
- Exchange/demand reaction: 126, 105
- Fatty acid synthesis: 99, 6
- Nucleotide interconversion: 52, 28
- Cell wall biosynthesis: 36, 26
- Lipopolysaccharide biosynthesis: 31, 21
- Arginine and proline metabolism: 26, 32
- Folate metabolism: 25, 20
- Xenobiotics metabolism: 23, 12
- Glycolysis/gluconeogenesis: 22, 20
- Ubiquinone and other terpenoid-quinone biosynthesis: 19, 8
- Pentose phosphate pathway: 19, 16
- Peptide metabolism: 18, 2
- Valine, leucine, and isoleucine metabolism: 15, 8
- Citric acid cycle: 15, 17
- Glycine, serine, alanine, and threonine metabolism: 15, 16
- NAD metabolism: 15, 12
- Methionine and cysteine metabolism: 14, 12
- Terpenoid backbone biosynthesis: 14, 10
- Lysine metabolism: 12, 16
- Vitamin B6 metabolism: 12, 13
- Tryptophan metabolism: 12, 18
- Miscellaneous: 12, 21
- Flavonoid, isoflavonoid, and polyphenol metabolism: 12, 7
- Pyruvate metabolism: 11, 19
- CoA synthesis: 11, 10
- Purine synthesis: 11, 7
- Vitamin B2 metabolism: 11, 10
- Purine catabolism: 10, 8
- Vitamin B12 metabolism: 10, 1
- Alanine and aspartate metabolism: 10, 10
- Phenylalanine metabolism: 10, 12
- Fatty acid oxidation: 9, 7
- Aminosugar metabolism: 9, 11
- Pyrimidine synthesis: 9, 11
- Fructose and mannose metabolism: 9, 11
- Glutathione metabolism: 8, 6
- Biotin metabolism: 8, 7
- Heme synthesis: 8, 8
- Pyrimidine catabolism: 7, 5
- Tyrosine metabolism: 7, 8
- Propanoate metabolism: 7, 10
- Glutamate metabolism: 7, 8
- Thiamine metabolism: 7, 10
- Respiration: 6, 6
- Beta-alanine metabolism: 5, 5
- Pentose and glucuronate interconversions: 5, 6
- Urea cycle: 5, 8
- Nucleotide sugar metabolism: 4, 3
- Phenylpropanoid biosynthesis: 4, 2
- Drug metabolism: 4, 2
- Cholesterol metabolism: 4, 3
- O-glycan degradation: 4, 1
- Sulfur metabolism: 4, 6
- Vitamin A metabolism: 4, 5
- Zeatin biosynthesis: 3, 3
- N-glycan degradation: 3, 3
- Galactose metabolism: 3, 7
- Tetrahydrobiopterin metabolism: 3, 2
- Glyoxylate and dicarboxylate metabolism: 3, 2
- Histidine metabolism: 3, 4
- Inositol phosphate metabolism: 3, 4
- ROS detoxification: 3, 6
- Chlorocyclohexane and chlorobenzene degradation: 2, 1
- Aminobenzoate degradation: 2, 2
- Nucleotide salvage pathway: 2, 3
- Atrazine degradation: 2, 2
- Oxidative phosphorylation: 2, 2
- Squalene and cholesterol synthesis: 2, 3
- Methane metabolism: 2, 1
- Bile acid metabolism: 2, 0
- tRNA Charging: 2, 3
- Selenoamino acid metabolism: 2, 2
- Taurine and hypotaurine metabolism: 2, 4
- Histone phosphorylation: 2, 4
- Limonene and pinene degradation: 2, 2
- Unassigned: 2, 1
- Ascorbate and aldarate metabolism: 1, 2
- Benzoate degradation: 1, 1
- Butanoate metabolism: 1, 1
- Carbon fixation pathways in prokaryotes: 1, 2
- Plant polysaccharide degradation: 1, 1
- Steroid metabolism: 1, 1
- Transport, extracellular: 1, 0
- C5-branched dibasic acid metabolism: 1, 2
- Geraniol degradation: 1, 2
- Sphingolipid metabolism: 1, 2
- Naphthalene degradation: 1, 1
- Cyanoamino acid metabolism: 1, 2
- Starch and sucrose metabolism: 1, 1
- Isoquinoline alkaloid biosynthesis: 1, 1
- Others: 1, 1
- CoA catabolism: 1, 1
- Bile acid synthesis: 1, 2
- Reactions with no subsystem: 1, 0